GCA_010669225.1 (dienerlab/2026_strain_course): methylglyoxal degradation III
Organism: an organism or community that the file does not name
27 reactions and 5 genes.

1. Glycerol:NAD+ oxidoreductase, EC 1.1.1.21
   NAD + Glycerol ⇌ H+ + NADH + D-Glyceraldehyde  (cytosol)
   Genes: CP048627_1_1204 or CP048627_1_224 or CP048627_1_2456 or CP048627_1_28 or CP048627_1_982

2. Glycerol:NADP+ oxidoreductase, EC 1.1.1.21
   NADP + Glycerol ⇌ H+ + NADPH + D-Glyceraldehyde  (cytosol)
   Genes: CP048627_1_1204 or CP048627_1_224 or CP048627_1_2456 or CP048627_1_982

3. Xylitol:NADP+ oxidoreductase, EC 1.1.1.21
   NADP + Xylitol ⇌ H+ + NADPH + Xylose  (cytosol)
   Genes: CP048627_1_1204 or CP048627_1_2456 or CP048627_1_982

4. L-Arabitol:NAD+ 1-oxidoreductase, EC 1.1.1.21
   NAD + L-Lyxitol ⇌ H+ + NADH + L-Arabinose  (cytosol)
   Genes: CP048627_1_1204 or CP048627_1_2456 or CP048627_1_982

5. L-Arabitol:NADP+ 1-oxidoreductase, EC 1.1.1.21
   NADP + L-Lyxitol ⇌ H+ + NADPH + L-Arabinose  (cytosol)
   Genes: CP048627_1_1204 or CP048627_1_2456 or CP048627_1_982

6. D-Glucitol:NADP+ 1-oxidoreductase, EC 1.1.1.21
   NADP + Sorbitol ⇌ H+ + D-Glucose + NADPH  (cytosol)
   Genes: CP048627_1_1204 or CP048627_1_2456 or CP048627_1_982

7. Propane-1,2-diol:NAD+ 1-oxidoreductase, EC 1.1.1.21
   NADP + 1,2-Propanediol ⇌ H+ + NADPH + Lactaldehyde  (cytosol)
   Genes: CP048627_1_1204 or CP048627_1_2456 or CP048627_1_982

8. Lactaldehyde:NAD+ 1-oxidoreductase, EC 1.1.1.21
   NAD + Lactaldehyde ⇌ H+ + NADH + 2-Oxopropanal  (cytosol)
   Genes: CP048627_1_1204 or CP048627_1_2456 or CP048627_1_982

9. (R)-Lactaldehyde:NAD+ oxidoreductase, EC 1.1.1.21
   NAD + D-Lactaldehyde ⇌ H+ + NADH + 2-Oxopropanal  (cytosol)
   Genes: CP048627_1_1204 or CP048627_1_2456 or CP048627_1_982

10. aldose reductase (methylglyoxal), EC 1.1.1.21
   H+ + NADPH + 2-Oxopropanal ⇌ NADP + Acetol  (cytosol)
   Genes: CP048627_1_1204 or CP048627_1_2456 or CP048627_1_982

11. Lactaldehyde:NAD+ 1-oxidoreductase, EC 1.1.1.21
   NAD + L-Lactaldehyde ⇌ H+ + NADH + 2-Oxopropanal  (cytosol)
   Genes: CP048627_1_1204 or CP048627_1_2456 or CP048627_1_982

12. Alditol:NAD+ 1-oxidoreductase, EC 1.1.1.21
   NAD + Alditol ⇌ H+ + NADH + Aldose  (cytosol)
   Genes: CP048627_1_1204 or CP048627_1_2456 or CP048627_1_982

13. Alditol:NADP+ 1-oxidoreductase, EC 1.1.1.21
   NADP + Alditol ⇌ H+ + NADPH + Aldose  (cytosol)
   Genes: CP048627_1_1204 or CP048627_1_2456 or CP048627_1_982

14. galactitol:NAD+ 1-oxidoreductase, EC 1.1.1.21
   H+ + NADH + Galactose ⇌ NAD + Dulcose  (cytosol)
   Genes: CP048627_1_1204 or CP048627_1_2456 or CP048627_1_982

15. galactitol:NADP+ 1-oxidoreductase, EC 1.1.1.21
   H+ + NADPH + Galactose ⇌ NADP + Dulcose  (cytosol)
   Genes: CP048627_1_1204 or CP048627_1_2456 or CP048627_1_982

16. galactitol:NAD+ 1-oxidoreductase, EC 1.1.1.21
   H+ + NADH + beta D-Galactose ⇌ NAD + Dulcose  (cytosol)
   Genes: CP048627_1_1204 or CP048627_1_2456 or CP048627_1_982

17. galactitol:NAD+ 1-oxidoreductase, EC 1.1.1.21
   H+ + NADH + alpha-D-Galactose ⇌ NAD + Dulcose  (cytosol)
   Genes: CP048627_1_1204 or CP048627_1_2456 or CP048627_1_982

18. galactitol:NADP+ 1-oxidoreductase, EC 1.1.1.21
   H+ + NADPH + beta D-Galactose ⇌ NADP + Dulcose  (cytosol)
   Genes: CP048627_1_1204 or CP048627_1_2456 or CP048627_1_982

19. galactitol:NADP+ 1-oxidoreductase, EC 1.1.1.21
   H+ + NADPH + alpha-D-Galactose ⇌ NADP + Dulcose  (cytosol)
   Genes: CP048627_1_1204 or CP048627_1_2456 or CP048627_1_982

20. xylitol:NADP+ oxidoreductase, EC 1.1.1.21
   NADP + Xylitol ⇌ H+ + NADPH + alpha-D-Xylose  (cytosol)
   Genes: CP048627_1_1204 or CP048627_1_2456 or CP048627_1_982

21. xylitol:NADP+ oxidoreductase, EC 1.1.1.21
   NADP + Xylitol ⇌ H+ + NADPH + beta-D-Xylose  (cytosol)
   Genes: CP048627_1_1204 or CP048627_1_2456 or CP048627_1_982

22. L-Arabitol:NAD+ 1-oxidoreductase, EC 1.1.1.21
   NAD + L-Lyxitol ⇌ H+ + NADH + beta-L-Arabinose  (cytosol)
   Genes: CP048627_1_1204 or CP048627_1_2456 or CP048627_1_982

23. L-Arabitol:NADP+ 1-oxidoreductase, EC 1.1.1.21
   NADP + L-Lyxitol ⇌ H+ + NADPH + beta-L-Arabinose  (cytosol)
   Genes: CP048627_1_1204 or CP048627_1_2456 or CP048627_1_982

24. L-Arabitol:NAD+ 1-oxidoreductase, EC 1.1.1.21
   NAD + L-Lyxitol ⇌ H+ + NADH + alpha-L-Arabinose  (cytosol)
   Genes: CP048627_1_1204 or CP048627_1_2456 or CP048627_1_982

25. L-Arabitol:NADP+ 1-oxidoreductase, EC 1.1.1.21
   NADP + L-Lyxitol ⇌ H+ + NADPH + alpha-L-Arabinose  (cytosol)
   Genes: CP048627_1_1204 or CP048627_1_2456 or CP048627_1_982

26. Propane-1,2-diol:NAD+ 1-oxidoreductase, EC 1.1.1.21
   NADP + (2S)-propane-1,2-diol ⇌ H+ + NADPH + L-Lactaldehyde  (cytosol)
   Genes: CP048627_1_1204 or CP048627_1_2456 or CP048627_1_982

27. Propane-1,2-diol:NAD+ 1-oxidoreductase, EC 1.1.1.21
   NADP + (R)-1,2-Propanediol ⇌ H+ + NADPH + D-Lactaldehyde  (cytosol)
   Genes: CP048627_1_1204 or CP048627_1_2456 or CP048627_1_982